Path2Models BMID000000141118: One carbon pool by folate
Organism: Rhodoferax ferrireducens (strain DSM 15236 / ATCC BAA-621 / T118)
25 reactions and 25 genes.
The model assigns no subsystems; reactions are grouped by the KEGG pathway of their KEGG reaction, so a group may be only a fragment of its pathway. Arrows are two-way because the pipeline did not curate directions.

1. 5,10-Methylenetetrahydrofolate:dUMP C-methyltransferase, EC 2.1.1.45
   (6R)-5,10-methylenetetrahydrofolate + dUMP ⇌ dTMP + dihydrofolate(2-)  (intracellular)
   Genes: Rfer_1063 or Rfer_2986 or MetaCyc_GHU9_1066_MONOMER or MetaCyc_GHU9_3023_MONOMER
   KEGG R02101

2. 5,6,7,8-tetrahydrofolate:NAD+ oxidoreductase, EC 1.5.1.3
   H(+) + NADH(2-) + dihydrofolate(2-) ⇌ (6S)-5,6,7,8-tetrahydrofolate + NAD(+)  (intracellular)
   Genes: Rfer_2985
   KEGG R00936

3. dihydrofolate:NAD+ oxidoreductase, EC 1.5.1.3
   H(+) + NADH(2-) + folate ⇌ dihydrofolate(2-) + NAD(+)  (intracellular)
   Genes: Rfer_2985
   KEGG R02235

4. 5,6,7,8-tetrahydrofolate:NADP+ oxidoreductase, EC 1.5.1.3
   H(+) + dihydrofolate(2-) + NADPH ⇌ NADP(+) + (6S)-5,6,7,8-tetrahydrofolate  (intracellular)
   Genes: Rfer_2985 or MetaCyc_GHU9_3022_MONOMER
   KEGG R00939

5. dihydrofolate:NADP+ oxidoreductase, EC 1.5.1.3
   H(+) + NADPH + folate ⇌ dihydrofolate(2-) + NADP(+)  (intracellular)
   Genes: Rfer_2985
   KEGG R02236

6. 5-methyltetrahydrofolate:NADP+ oxidoreductase, EC 1.5.1.20, 1.7.99.5
   H(+) + (6R)-5,10-methylenetetrahydrofolate + NADPH ⇌ 5-methyltetrahydrofolate(2-) + NADP(+)  (intracellular)
   Genes: Rfer_0654
   KEGG R01224

7. 5-Methyltetrahydrofolate:L-homocysteine S-methyltransferase, EC 2.1.1.13, 2.1.1.14
   L-methionine zwitterion + (6S)-5,6,7,8-tetrahydrofolate ⇌ homocysteine zwitterion + 5-methyltetrahydrofolate(2-)  (intracellular)
   Genes: Rfer_0460 or Rfer_0466 or MetaCyc_GHU9_462_MONOMER or MetaCyc_GHU9_468_MONOMER
   KEGG R00946

8. 5-methyltetrahydrofolate:NAD+ oxidoreductase, EC 1.5.1.20
   H(+) + NADH(2-) + (6R)-5,10-methylenetetrahydrofolate ⇌ 5-methyltetrahydrofolate(2-) + NAD(+)  (intracellular)
   Genes: Rfer_0654 or MetaCyc_GHU9_657_MONOMER
   KEGG R07168

9. 5-methyltetrahydrofolate:ferredoxin oxidoreductase, EC 1.5.7.1
   2 H(+) + 2 reduced ferredoxin + (6R)-5,10-methylenetetrahydrofolate ⇌ 2 oxidized ferredoxin + 5-methyltetrahydrofolate(2-)  (intracellular)
   Genes: Rfer_0654
   KEGG R01217

10. Trimethylsulfonium:tetrahydrofolate N-methyltransferase, EC 2.1.1.19
   H(+) + 5-methyltetrahydrofolate(2-) + dimethyl sulfide ⇌ trimethylsulfonium + (6S)-5,6,7,8-tetrahydrofolate  (intracellular)
   KEGG R02573

11. 10-Formyltetrahydrofolate:5'-phosphoribosylglycinamide formyltransferase, EC 2.1.2.2
   H(+) + N(2)-formyl-N(1)-(5-phospho-D-ribosyl)glycinamide(2-) + (6S)-5,6,7,8-tetrahydrofolate ⇌ 10-formyltetrahydrofolate(2-) + N(1)-(5-phospho-D-ribosyl)glycinamide(1-)  (intracellular)
   Genes: Rfer_1649 or Rfer_3559 or Rfer_1582 or MetaCyc_GHU9_1666_MONOMER
   KEGG R04325

12. 10-Formyltetrahydrofolate:5'-phosphoribosyl-5-amino-4-imidazolecarboxamide formyltransferase, EC 2.1.2.3
   10-formyltetrahydrofolate(2-) + 5-amino-1-(5-phospho-D-ribosyl)imidazole-4-carboxamide(2-) ⇌ 5-formamido-1-(5-phospho-D-ribosyl)imidazole-4-carboxamide(2-) + (6S)-5,6,7,8-tetrahydrofolate  (intracellular)
   Genes: Rfer_1582 or Rfer_1649 or Rfer_3559 or MetaCyc_GHU9_1598_MONOMER
   KEGG R04560

13. 5,10-Methylenetetrahydrofolate:glycine hydroxymethyltransferase, EC 2.1.2.1
   (6R)-5,10-methylenetetrahydrofolate + H2O + glycine ⇌ L-serine + (6S)-5,6,7,8-tetrahydrofolate  (intracellular)
   Genes: Rfer_2658 or Rfer_3019 or MetaCyc_GHU9_2687_MONOMER
   KEGG R00945

14. S-aminomethyldihydrolipoylprotein:(6S)-tetrahydrofolate aminomethyltransferase (ammonia-forming), EC 2.1.2.10
   NH4(+) + dihydrolipoylprotein + (6R)-5,10-methylenetetrahydrofolate ⇌ (6S)-5,6,7,8-tetrahydrofolate + S(8)-aminomethyldihydrolipoylprotein  (intracellular)
   Genes: Rfer_3019 or Rfer_2658
   KEGG R04125

15. 10-Formyltetrahydrofolate amidohydrolase, EC 3.5.1.10
   H2O + 10-formyltetrahydrofolate(2-) ⇌ H(+) + formate + (6S)-5,6,7,8-tetrahydrofolate  (intracellular)
   Genes: Rfer_0609 or MetaCyc_GHU9_611_MONOMER
   KEGG R00944

16. Formate:tetrahydrofolate ligase (ADP-forming), EC 3.5.4.9, 6.3.4.3
   ATP + formate + (6S)-5,6,7,8-tetrahydrofolate ⇌ 10-formyltetrahydrofolate(2-) + ADP + phosphate  (intracellular)
   Genes: Rfer_1582 or Rfer_1649 or Rfer_3559 or MetaCyc_GHU9_2231_MONOMER
   KEGG R00943

17. 5,10-Methenyltetrahydrofolate 5-hydrolase (decyclizing), EC 3.5.4.9, 6.3.4.3
   H2O + (6R)-5,10-methenyltetrahydrofolate ⇌ H(+) + 10-formyltetrahydrofolate(2-)  (intracellular)
   Genes: Rfer_2209 or MetaCyc_GHU9_2231_MONOMER
   KEGG R01655

18. 10-Formyltetrahydrofolate:L-methionyl-tRNA N-formyltransferase, EC 2.1.2.9
   (6S)-5,6,7,8-tetrahydrofolate + N-formylmethionyl-tRNA(fMet) ⇌ 10-formyltetrahydrofolate(2-) + Met-tRNA(Met)  (intracellular)
   Genes: Rfer_3859
   KEGG R03940

19. R04326, EC 2.1.2.2
   H2O + N(1)-(5-phospho-D-ribosyl)glycinamide(1-) + (6R)-5,10-methenyltetrahydrofolate ⇌ 2 H(+) + N(2)-formyl-N(1)-(5-phospho-D-ribosyl)glycinamide(2-) + (6S)-5,6,7,8-tetrahydrofolate  (intracellular)
   Genes: Rfer_1649 or Rfer_3559
   KEGG R04326

20. 5,6,7,8-tetrahydrofolate:NAD+ oxidoreductase, EC 1.5.1.3
   2 H(+) + 2 NADH(2-) + folate ⇌ (6S)-5,6,7,8-tetrahydrofolate + 2 NAD(+)  (intracellular)
   Genes: Rfer_2985
   KEGG R00937

21. 5,10-methylenetetrahydrofolate:NAD+ oxidoreductase, EC 1.5.1.15, 1.5.1.5
   (6R)-5,10-methylenetetrahydrofolate + NAD(+) ⇌ NADH(2-) + (6R)-5,10-methenyltetrahydrofolate  (intracellular)
   Genes: Rfer_2209 or MetaCyc_GHU9_2231_MONOMER
   KEGG R01218

22. 5,10-methylenetetrahydrofolate:NADP+ oxidoreductase, EC 1.5.1.5
   (6R)-5,10-methylenetetrahydrofolate + NADP(+) ⇌ (6R)-5,10-methenyltetrahydrofolate + NADPH  (intracellular)
   Genes: Rfer_2209 or MetaCyc_GHU9_2231_MONOMER
   KEGG R01220

23. S-Aminomethyldihydrolipoylprotein:(6S)-tetrahydrofolate aminomethyltransferase (ammonia-forming), EC 2.1.2.10
   H2O + (6R)-5,10-methenyltetrahydrofolate ⇌ H(+) + 5-Formyltetrahydrofolate  (intracellular)
   Genes: Rfer_3019
   KEGG R02300

24. 5,6,7,8-tetrahydrofolate:NADP+ oxidoreductase, EC 1.5.1.3
   2 H(+) + 2 NADPH + folate ⇌ 2 NADP(+) + (6S)-5,6,7,8-tetrahydrofolate  (intracellular)
   Genes: Rfer_2985
   KEGG R00940

25. 5,10-Methylenetetrahydrofolate:D-alanine 2-hydroxymethyltransferase, EC 2.1.2.7
   D-alanine zwitterion + (6R)-5,10-methylenetetrahydrofolate + H2O ⇌ 2-methylserine zwitterion + (6S)-5,6,7,8-tetrahydrofolate  (intracellular)
   Genes: Rfer_2658 or Rfer_3019
   KEGG R01225